AGORA2 Blautia gnavus ERR1022310: Arginine and proline metabolism
Organism: Blautia gnavus ERR1022310
15 reactions and 17 genes.

1. 5-deoxyadenosine nuclosidase (5DOAN)
   5-Deoxyadenosine + H2O -> 5-deoxyribose + Adenine  (cytosol)

2. acetylornithine transaminase (ACOTA), EC 2.6.1.11
   N(2)-acetyl-L-ornithine + 2-Oxoglutarate <-> 2-acetamido-5-oxopentanoate + L-glutamate  (cytosol)
   Genes: ERR1022310.contigs.RAST.CDS.2537
   MetaNetX MNXR30610

3. glutamate 5-kinase (GLU5K), EC 2.7.2.11
   ATP + L-glutamate -> ADP + L-Glutamate 5-phosphate  (cytosol)
   Genes: ERR1022310.contigs.RAST.CDS.2531
   MetaNetX MNXR32778

4. Glutamate-5-semialdehyde dehydrogenase, reversible (G5SDr), EC 1.2.1.41
   L-Glutamate 5-phosphate + H+ + NADPH <-> L-Glutamate 5-semialdehyde + NADP+ + phosphate  (cytosol)
   Genes: ERR1022310.contigs.RAST.CDS.2532
   MetaNetX MNXR2454

5. ornithine transacetylase (ORNTAC), EC 2.3.1.35
   N(2)-acetyl-L-ornithine + L-glutamate <-> N-acetyl-L-glutamate(2-) + Ornithine  (cytosol)
   Genes: ERR1022310.contigs.RAST.CDS.2535
   MetaNetX MNXR32051

6. acetylglutamate kinase (ACGK), EC 2.7.2.8
   N-acetyl-L-glutamate(2-) + ATP -> N-acetyl-L-gamma-glutamyl phosphate(3-) + ADP  (cytosol)
   Genes: ERR1022310.contigs.RAST.CDS.2536
   MetaNetX MNXR382

7. Adenosylmethionine Decarboxylase (ADMDC), EC 4.1.1.50
   S-Adenosyl-L-methionine + H+ -> S-Adenosylmethioninamine + CO2  (cytosol)
   Rhea 15984; KEGG R00178; MetaNetX MNXR95455

8. arginine decarboxylase (ARGDC), EC 4.1.1.19
   L-arginine + H+ -> agmatinium(2+) + CO2  (cytosol)
   Genes: ERR1022310.contigs.RAST.CDS.293
   MetaNetX MNXR778

9. agmatinase (AGMT), EC 3.5.3.11
   agmatinium(2+) + H2O -> Putrescine + Urea  (cytosol)
   Genes: ERR1022310.contigs.RAST.CDS.295
   MetaNetX MNXR558

10. Carbamate kinase (CBMKr), EC 2.7.2.2
   ATP + CO2 + Ammonium <-> ADP + Carbamoyl phosphate + 2 H+  (cytosol)
   Genes: ERR1022310.contigs.RAST.CDS.875 or ERR1022310.contigs.RAST.CDS.1806
   MetaNetX MNXR81878

11. L-Erythro-4-Hydroxyglutamate:2-Oxoglutarate Aminotransferase (EHGLAT), EC 2.6.1.1
   2-Oxoglutarate + erythro-4-hydroxy-L-glutamate(1-) -> 4-hydroxy-2-oxoglutarate(2-) + L-glutamate  (cytosol)
   Genes: ERR1022310.contigs.RAST.CDS.2665 or ERR1022310.contigs.RAST.CDS.2601 or ERR1022310.contigs.RAST.CDS.1379
   MetaNetX MNXR33771

12. 2-dehydro-3-deoxy-phosphogluconate aldolase (DDPGA), EC 4.1.2.14
   4-hydroxy-2-oxoglutarate(2-) <-> glyoxylate + Pyruvate  (cytosol)
   Genes: ERR1022310.contigs.RAST.CDS.1154 and ERR1022310.contigs.RAST.CDS.1154
   MetaNetX MNXR1487

13. methylthioadenosine nucleosidase (MTAN), EC 3.2.2.16
   5-Methylthioadenosine + H2O -> 5-Methylthio-D-ribose + Adenine  (cytosol)
   Genes: (ERR1022310.contigs.RAST.CDS.1581 or ERR1022310.contigs.RAST.CDS.3000 or ERR1022310.contigs.RAST.CDS.3006) and (ERR1022310.contigs.RAST.CDS.1581 or ERR1022310.contigs.RAST.CDS.3000 or ERR1022310.contigs.RAST.CDS.3006)
   MetaNetX MNXR3638

14. L-ProlineNADP+ 5-oxidoreductase (P5CRyr), EC 1.5.1.2
   NADP+ + L-proline <-> 1-Pyrroline-5-carboxylate + 2 H+ + NADPH  (cytosol)
   Genes: ERR1022310.contigs.RAST.CDS.1358
   MetaNetX MNXR7299

15. L-ProlineNAD+ 5-Oxidoreductase (PRO1x), EC 1.5.1.2, 1.5.99.8
   NAD+ + L-proline -> 1-Pyrroline-5-carboxylate + 2 H+ + NADH  (cytosol)
   Genes: ERR1022310.contigs.RAST.CDS.1358
   Rhea 14108; KEGG R01248; MetaNetX MNXR102303

Genes: ERR1022310.contigs.RAST.CDS.2536, ERR1022310.contigs.RAST.CDS.2537, ERR1022310.contigs.RAST.CDS.295, ERR1022310.contigs.RAST.CDS.293, ERR1022310.contigs.RAST.CDS.875, ERR1022310.contigs.RAST.CDS.1806, ERR1022310.contigs.RAST.CDS.1154, ERR1022310.contigs.RAST.CDS.2665, ERR1022310.contigs.RAST.CDS.2601, ERR1022310.contigs.RAST.CDS.1379, ERR1022310.contigs.RAST.CDS.2532, ERR1022310.contigs.RAST.CDS.2531, ERR1022310.contigs.RAST.CDS.1581, ERR1022310.contigs.RAST.CDS.3000, ERR1022310.contigs.RAST.CDS.3006, ERR1022310.contigs.RAST.CDS.2535, ERR1022310.contigs.RAST.CDS.1358